Peptostreptococcus_stomatis_DSM_17678 (opencobra/cobratoolbox): Citric acid cycle
Organism: Peptostreptococcus stomatis DSM 17678
12 reactions and 10 genes.

reaction | equation | compartment | EC | gene rule | PMID
Aconitase | Citrate <-> Isocitrate | cytosol | 4.2.1.3 | 596315.3.peg.901 | -
aconitase (half-reaction B, Isocitrate hydro-lyase) | cis-Aconitate + H2O <-> Isocitrate | cytosol | 4.2.1.3 | unknown gene and g.2602.peg.1334 | -
isocitrate dehydrogenase NAD | Isocitrate + NAD+ <-> 2-Oxoglutarate + CO2 + NADH | cytosol | 1.1.1.286, 1.1.1.41 | 596315.3.peg.900 | -
2-oxoglutarate synthase (rev) | CO2 + Reduced ferredoxin + Succinyl-CoA <-> 2-Oxoglutarate + CoA + Oxidized ferredoxin + H+ | cytosol | - | 596315.3.peg.795 or 596315.3.peg.796 or 596315.3.peg.797 or 596315.3.peg.798 | -
aconitase (half-reaction A, Citrate hydro-lyase) | Citrate <-> cis-Aconitate + H2O | cytosol | 4.2.1.3 | unknown gene and g.2602.peg.1334 | -
Oxaloacetate synthase, reversible | Citrate + CoA + H+ <-> Acetyl-CoA + H2O + Oxaloacetate | cytosol | - | 596315.3.peg.869 | -
ITP oxaloacetate carboxy lyase adding ITP phosphoenolpyruvate forming, irreversible | ITP(3-) + Oxaloacetate -> CO2 + IDP(3-) + Phosphoenolpyruvate | cytosol | - | g.2602.peg.217 | -
fumarate reductase | Fumarate + Menaquinol 8 -> Menaquinone 8 + Succinate | cytosol | - | unknown genes and g.2602.peg.604 and unknown gene | -
succinate dehydrogenase | FAD + Succinate <-> FADH2 + Fumarate | cytosol | 1.3.5.1 | g.2602.peg.604 | -
fumarate reductase | 2-Demethylmenaquinol 8 + Fumarate -> 2-Demethylmenaquinone 8 + Succinate | cytosol | 1.3.99.1 | unknown genes and g.2602.peg.604 and unknown gene | -
succinate dehydrogenase (irreversible) | Ubiquinone-8 + Succinate -> Fumarate + Ubiquinol-8 | cytosol | - | unknown genes and g.2602.peg.604 and unknown genes | -
fumarate reductase | Fumarate + Ubiquinol-8 -> Ubiquinone-8 + Succinate | cytosol | - | - | -